One subsystem of GCA_030296915.1 (dienerlab/2026_strain_course), a genome-scale metabolic model of an organism or community that the file does not name: 11 reactions and 3 genes.

- Phosphate + Adenosine ⇌ Ribose 1-phosphate + Adenine in the cytosol. Adenosine:phosphate alpha-D-ribosyltransferase (EC 2.4.2.1), encoded by AP028031_1_2057 or AP028031_1_2486.
- Phosphate + Deoxyadenosine ⇌ Adenine + deoxyribose-1-phosphate in the cytosol. Deoxyadenosine:orthophosphate ribosyltransferase (EC 2.4.2.1), encoded by AP028031_1_2057 or AP028031_1_2486.
- Phosphate + Deoxyguanosine ⇌ Guanine + deoxyribose-1-phosphate in the cytosol. Deoxyguanosine:orthophosphate ribosyltransferase (EC 2.4.2.2, 2.4.2.4), encoded by AP028031_1_203 or AP028031_1_2057 or AP028031_1_2486.
- Phosphate + Guanosine ⇌ Ribose 1-phosphate + Guanine in the cytosol. guanosine:phosphate alpha-D-ribosyltransferase (EC 2.4.2.1), encoded by AP028031_1_2057 or AP028031_1_2486.
- Phosphate + Inosine ⇌ Ribose 1-phosphate + HYXN in the cytosol. inosine:phosphate alpha-D-ribosyltransferase (EC 2.4.2.1), encoded by AP028031_1_2057 or AP028031_1_2486.
- Phosphate + Deoxyinosine ⇌ HYXN + deoxyribose-1-phosphate in the cytosol. Deoxyinosine:orthophosphate ribosyltransferase (EC 2.4.2.2, 2.4.2.4), encoded by AP028031_1_203 or AP028031_1_2057 or AP028031_1_2486.
- Phosphate + Deoxyuridine ⇌ Uracil + deoxyribose-1-phosphate in the cytosol. deoxyuridine:orthophosphate 2-deoxy-D-ribosyltransferase (EC 2.4.2.2, 2.4.2.4), encoded by AP028031_1_203 or AP028031_1_2057 or AP028031_1_2486.
- Phosphate + Nebularine ⇌ Ribose 1-phosphate + Purine in the cytosol. purine-nucleoside:phosphate ribosyltransferase (EC 2.4.2.1), encoded by AP028031_1_2057 or AP028031_1_2486.
- Phosphate + N-Ribosylnicotinamide → H+ + Ribose 1-phosphate + Nicotinamide in the cytosol. N-Ribosylnicotinamide:orthophosphate ribosyltransferase (EC 2.4.2.1), encoded by AP028031_1_2057 or AP028031_1_2486.
- Phosphate + Nicotinate D-ribonucleoside → H+ + Ribose 1-phosphate + Niacin in the cytosol. Nicotinate D-ribonucleoside:orthophosphate ribosyltransferase (EC 2.4.2.1), encoded by AP028031_1_2057 or AP028031_1_2486.
- Phosphate + Xanthosine → Ribose 1-phosphate + XAN in the cytosol. Xanthosine:orthophosphate ribosyltransferase (EC 2.4.2.1), encoded by AP028031_1_2057 or AP028031_1_2486.

Genes: AP028031_1_2057, AP028031_1_2486, AP028031_1_203

Subsystem: fluoroacetate and fluorothreonine biosynthesis